Valine, leucine and isoleucine degradation in Prevotella nigrescens F0103
Subsystem of 702439.159 (emmamglass/PATHGENN), a genome-scale metabolic model of Prevotella nigrescens F0103. It holds 9 reactions and 5 genes.
The model file names no subsystems; reactions are grouped by the subsystem or pathway that their identifiers have in BiGG, VMH, KEGG or MetaCyc, so a group may be only a fragment of its pathway.
The model names genes by KEGG entries, such as don:BSK21_08400. These are probably homologs, not this organism's own genes.

1. Propionyl-Coa Carboxylase (rxn20619_c), EC 6.4.1.3
   Propionyl-CoA + H2CO3 + ATP => D-methylmalonyl-CoA + ADP + Phosphate + H+  (cytosol)
   Genes: don:BSK21_08400

2. Isovaleryl-Coa Dehydrogenase (rxn27956_c), EC 1.3.8.4, 1.3.99.10, 1.3.99.3
   Isovaleryl-CoA + FAD <=> Dimethylacryloyl-CoA + FADH2  (cytosol)
   Genes: lbi:LEPBI_I1259

3. Valine Transaminase (rxn38055_c), EC 2.6.1.42, 2.6.1.6
   L-Valine + 2-Oxoglutarate <=> L-Glutamate + 3-Methyl-2-oxobutanoate  (cytosol)
   Genes: pit:PIN17_A1339

4. Isoleucine Transaminase (rxn38053_c), EC 2.6.1.42
   L-Isoleucine + 2-Oxoglutarate <=> L-Glutamate + 3MOP  (cytosol)
   Genes: pit:PIN17_A1339

5. BRANCHED-CHAINAMINOTRANSFERLEU-RXN (rxn38054_c), EC 2.6.1.42, 2.6.1.6, 2.6.1.67
   L-Leucine + 2-Oxoglutarate <=> L-Glutamate + 4MOP  (cytosol)
   Genes: pit:PIN17_A1339

6. 3-methyl-2-oxobutanoate dehydrogenase, 4-Methyl-2-oxopentanoate transforming (rxn35554_c), EC 1.2.4.4
   4MOP + TPP + H+ <=> 3-Methyl-1-hydroxybutyl-TPP + CO2  (cytosol)
   Genes: stq:Spith_2022 or app:CAP2UW1_1243

7. 3-methyl-2-oxobutanoate dehydrogenase, 3-Methyl-2-oxopentanoate transforming (rxn35553_c), EC 1.2.4.4
   3MOP + TPP + H+ <=> 2-Methyl-1-hydroxybutyl-TPP + CO2  (cytosol)
   Genes: stq:Spith_2022 or app:CAP2UW1_1243

8. 3-methyl-2-oxobutanoate dehydrogenase (rxn35549_c), EC 1.2.4.4
   TPP + H+ + 3-Methyl-2-oxobutanoate <=> CO2 + 2-Methyl-1-hydroxypropyl-TPP  (cytosol)
   Genes: stq:Spith_2022 or app:CAP2UW1_1243

9. 3-methyl-2-oxobutanoate dehydrogenase, 2-Methyl-1-hydroxypropyl-ThPP transforming (rxn35551_c), EC 1.2.4.4
   2-Methyl-1-hydroxypropyl-TPP + Lipoamide <=> TPP + S-(2-Methylpropionyl)-dihydrolipoamide  (cytosol)
   Genes: stq:Spith_2022 or app:CAP2UW1_1243

Genes: don:BSK21_08400, lbi:LEPBI_I1259, stq:Spith_2022, app:CAP2UW1_1243, pit:PIN17_A1339